One subsystem of P1_D9 (Mvgnu/glyclact), a genome-scale metabolic model of an organism or community that the file does not name: 3 reactions and 10 genes.
The model file names no subsystems; reactions are grouped by the subsystem or pathway that their identifiers have in BiGG, VMH, KEGG or MetaCyc, so a group may be only a fragment of its pathway.

1. Hydrogen peroxide reductase (thioredoxin), EC 1.11.1.15, 1.11.1.16
   Hydrogen peroxide + Reduced thioredoxin → 2 H2O + Oxidized thioredoxin  (cytosol)
   Genes: CLLMHNFB_00769 or CLLMHNFB_01204 or CLLMHNFB_03642 or (CLLMHNFB_00403 and CLLMHNFB_03642) or (CLLMHNFB_03539 and CLLMHNFB_03642) or (CLLMHNFB_03642 and CLLMHNFB_04532) or (CLLMHNFB_01093 and CLLMHNFB_01312 and CLLMHNFB_03539) or (CLLMHNFB_01093 and CLLMHNFB_01312 and CLLMHNFB_04532) or (CLLMHNFB_01311 and CLLMHNFB_01312 and CLLMHNFB_03539) or (CLLMHNFB_01311 and CLLMHNFB_01312 and CLLMHNFB_04532)

2. GcvH-L complex ADP ribosylation
   N-Lipoyl gcvh-L protein + Nicotinamide adenine dinucleotide → N-Lipoyl ADP-ribose gcvh-L protein + Nicotinamide  (cytosol)

3. GcvH-L complex reverse ADP ribosylation
   N-Lipoyl ADP-ribose gcvh-L protein + H2O → ADPribose + N-Lipoyl gcvh-L protein + H+  (cytosol)
   Genes: CLLMHNFB_00436

Subsystem: Cofactor and Prosthetic Group Metabolism